Pathway: Other glycan degradation - Streptococcus pneumoniae P1031 (serotype 1)
KEGG pathway spp00511
Organism: Streptococcus pneumoniae P1031 (serotype 1) (Prokaryotes > Bacteria > Bacilli > Streptococcus)
The steps and any description are KEGG's general ones. This genome's genes are matched to them by orthology.
Class: Metabolism > Glycan biosynthesis and metabolism

Genes
* SPP_1704: sialidase B (Neuraminidase B) [K01186; EC 3.2.1.18]
* SPP_1709: neuraminidase [K01186; EC 3.2.1.18]
* SPP_0665: beta-galactosidase [K01190; EC 3.2.1.23]
* SPP_0122: beta-N-acetylhexosaminidase [K12373; EC 3.2.1.52]
* SPP_2192: N-acetyl-beta-D-glucosaminidase [K12373; EC 3.2.1.52]
* SPP_2194: glycosyl hydrolase, family 38 [K01191; EC 3.2.1.24]
* SPP_0971: endo-beta-N-acetylglucosaminidase [K23989; EC 3.2.1.96]
* SPP_2197: FucA [K01206; EC 3.2.1.51]
* SPP_2211: large secreted protein [K15923; EC 3.2.1.51]
* SPP_1673: alpha-fucosidase [K15923; EC 3.2.1.51]
